One subsystem of blankName (QuantitativeBiology/ai-hackathon-humangem), a genome-scale metabolic model of Homo sapiens: 29 reactions and 1 gene.

- [ACP] + propanoyl-CoA → CoA + propanoyl-[ACP] in the cytosol. MAR02227 (EC 2.3.1.85), encoded by FASN.
- H+ + malonyl-[ACP] + propanoyl-[ACP] → [ACP] + 3-oxopentanoyl-[ACP] + CO2 in the cytosol. MAR02228 (EC 2.3.1.85), encoded by FASN.
- 3-oxopentanoyl-[ACP] + H+ + NADPH → 3-hydroxypentanoyl-[ACP] + NADP+ in the cytosol. MAR02229 (EC 2.3.1.85), encoded by FASN.
- 3-hydroxypentanoyl-[ACP] → (2E)-pentenoyl-[ACP] + H2O in the cytosol. MAR02230 (EC 2.3.1.85), encoded by FASN.
- (2E)-pentenoyl-[ACP] + H+ + NADPH → NADP+ + pentanoyl-[ACP] in the cytosol. MAR02231 (EC 2.3.1.85), encoded by FASN.
- H+ + malonyl-[ACP] + pentanoyl-[ACP] → [ACP] + 3-oxoheptanoyl-[ACP] + CO2 in the cytosol. MAR02232 (EC 2.3.1.85), encoded by FASN.
- 3-oxoheptanoyl-[ACP] + H+ + NADPH → 3-hydroxyheptanoyl-[ACP] + NADP+ in the cytosol. MAR02233 (EC 2.3.1.85), encoded by FASN.
- 3-hydroxyheptanoyl-[ACP] → (2E)-heptenoyl-[ACP] + H2O in the cytosol. MAR02234 (EC 2.3.1.85), encoded by FASN.
- (2E)-heptenoyl-[ACP] + H+ + NADPH → heptanoyl-[ACP] + NADP+ in the cytosol. MAR02235 (EC 2.3.1.85), encoded by FASN.
- H+ + heptanoyl-[ACP] + malonyl-[ACP] → [ACP] + 3-oxononanoyl-[ACP] + CO2 in the cytosol. MAR02236 (EC 2.3.1.85), encoded by FASN.
- 3-oxononanoyl-[ACP] + H+ + NADPH → 3-hydroxynonanoyl-[ACP] + NADP+ in the cytosol. MAR02237 (EC 2.3.1.85), encoded by FASN.
- 3-hydroxynonanoyl-[ACP] → (2E)-nonenoyl-[ACP] + H2O in the cytosol. MAR02238 (EC 2.3.1.85), encoded by FASN.
- (2E)-nonenoyl-[ACP] + H+ + NADPH → NADP+ + nonanoyl-[ACP] in the cytosol. MAR02239 (EC 2.3.1.85), encoded by FASN.
- H+ + malonyl-[ACP] + nonanoyl-[ACP] → [ACP] + 3-oxoundecanoyl-[ACP] + CO2 in the cytosol. MAR02240 (EC 2.3.1.85), encoded by FASN.
- 3-oxoundecanoyl-[ACP] + H+ + NADPH → 3-hydroxyundecanoyl-[ACP] + NADP+ in the cytosol. MAR02241 (EC 2.3.1.85), encoded by FASN.
- 3-hydroxyundecanoyl-[ACP] → (2E)-undecenoyl-[ACP] + H2O in the cytosol. MAR02242 (EC 2.3.1.85), encoded by FASN.
- (2E)-undecenoyl-[ACP] + H+ + NADPH → NADP+ + undecanoyl-[ACP] in the cytosol. MAR02243 (EC 2.3.1.85), encoded by FASN.
- H+ + malonyl-[ACP] + undecanoyl-[ACP] → [ACP] + 3-oxotridecanoyl-[ACP] + CO2 in the cytosol. MAR02244 (EC 2.3.1.85), encoded by FASN.
- 3-oxotridecanoyl-[ACP] + H+ + NADPH → 3-hydroxytridecanoyl-[ACP] + NADP+ in the cytosol. MAR02245 (EC 2.3.1.85), encoded by FASN.
- 3-hydroxytridecanoyl-[ACP] → (2E)-tridecenoyl-[ACP] + H2O in the cytosol. MAR02246 (EC 2.3.1.85), encoded by FASN.
- (2E)-tridecenoyl-[ACP] + H+ + NADPH → NADP+ + tridecanoyl-[ACP] in the cytosol. MAR02247 (EC 2.3.1.85), encoded by FASN.
- H+ + malonyl-[ACP] + tridecanoyl-[ACP] → [ACP] + 3-oxopentadecanoyl-[ACP] + CO2 in the cytosol. MAR02249 (EC 2.3.1.85), encoded by FASN.
- 3-oxopentadecanoyl-[ACP] + H+ + NADPH → 3-hydroxypentadecanoyl-[ACP] + NADP+ in the cytosol. MAR02250 (EC 2.3.1.85), encoded by FASN.
- 3-hydroxypentadecanoyl-[ACP] → (2E)-pentadecenoyl-[ACP] + H2O in the cytosol. MAR02251 (EC 2.3.1.85), encoded by FASN.
- (2E)-pentadecenoyl-[ACP] + H+ + NADPH → NADP+ + pentadecanoyl-[ACP] in the cytosol. MAR02252 (EC 2.3.1.85), encoded by FASN.
- H+ + malonyl-[ACP] + pentadecanoyl-[ACP] → [ACP] + 3-oxoheptadecanoyl-[ACP] + CO2 in the cytosol. MAR02254 (EC 2.3.1.85), encoded by FASN.
- 3-oxoheptadecanoyl-[ACP] + H+ + NADPH → 3-hydroxyheptadecanoyl-[ACP] + NADP+ in the cytosol. MAR02255 (EC 2.3.1.85), encoded by FASN.
- 3-hydroxyheptadecanoyl-[ACP] → (2E)-heptadecenoyl-[ACP] + H2O in the cytosol. MAR02256 (EC 2.3.1.85), encoded by FASN.
- (2E)-heptadecenoyl-[ACP] + H+ + NADPH → heptadecanoyl-[ACP] + NADP+ in the cytosol. MAR02257 (EC 2.3.1.85), encoded by FASN.

Subsystem: Fatty acid biosynthesis (odd-chain)